Ubiquinone and other terpenoid-quinone biosynthesis in Verrucomicrobia bacterium CIM:MAG 792 1 (metagenomic species pangenome msp_1182)
Subsystem of Gut microbiome atlas model msp_1182, a genome-scale metabolic model of Verrucomicrobia bacterium CIM:MAG 792 1 (metagenomic species pangenome msp_1182). It holds 11 reactions.
The model file names no subsystems; reactions are grouped by the subsystem or pathway that their identifiers have in BiGG, VMH, KEGG or MetaCyc, so a group may be only a fragment of its pathway.

- 2-Oxoglutarate + L-Tyrosine ⇌ L-Glutamate + p-hydroxyphenylpyruvate in the cytosol. L-Tyrosine:2-oxoglutarate aminotransferase (EC 2.6.1.1, 2.6.1.1, 2.6.1.9, 2.6.1.5, 2.6.1.57, 2.6.1.9), no gene assigned.
- Chorismate → Pyruvate + 4-Hydroxybenzoate in the cytosol. chorismate pyruvate-lyase (4-hydroxybenzoate-forming) (EC 4.1.3.40), no gene assigned.
- 4-Hydroxybenzoate + Farnesylfarnesylgeraniol → PPi + 3-Octaprenyl-4-hydroxybenzoate in the cytosol. Hydroxybenzoate octaprenyltransferase (EC 2.5.1.-), no gene assigned.
- H+ + 3-Octaprenyl-4-hydroxybenzoate → CO2 + 2-Octaprenylphenol in the cytosol. Octaprenyl-hydroxybenzoate decarboxylase (EC 4.1.1.-), no gene assigned.
- S-Adenosyl-L-methionine + 2-Octaprenyl-6-methoxy-1,4-benzoquinone → S-Adenosyl-homocysteine + H+ + 2-Octaprenyl-3-methyl-6-methoxy-1,4-benzoquinone in the cytosol. rxn03397 (EC 2.1.1.-), no gene assigned.
- S-Adenosyl-L-methionine + Demethylphylloquinone → S-Adenosyl-homocysteine + H+ + Vitamin K1 in the cytosol. rxn04674 (EC 2.1.1.-), no gene assigned.
- S-Adenosyl-L-methionine + gamma-Tocopherol → S-Adenosyl-homocysteine + H+ + Vitamin E in the cytosol. S-adenosyl-L-methionine:gamma-tocopherol 5-O-methyltransferase (EC 2.1.1.95), no gene assigned.
- S-Adenosyl-L-methionine + H+ + 2dmmq7 → S-Adenosyl-homocysteine + mql7 in the cytosol. s-adenosylmethione:2-demethylmenaquinol methyltransferase (EC 2.1.1.-), no gene assigned.
- S-Adenosyl-L-methionine + delta-Tocopherol → S-Adenosyl-homocysteine + H+ + beta-Tocopherol in the cytosol. rxn07335 (EC 2.1.1.95), no gene assigned.
- CO2 + 2-Polyprenylphenol ⇌ H+ + 4-Hydroxy-3-polyprenylbenzoate in the cytosol. rxn11642 (EC 4.1.1.-), no gene assigned.
- 2-Oxoglutarate + H+ + Isochorismate → CO2 + 2-Succinyl-5-enolpyruvyl-6-hydroxy-3-cyclohexene-1-carboxylate in the cytosol. 2-succinyl-5-enolpyruvyl-6-hydroxy-3-cyclohexene-1-carboxylate (EC 2.2.1.9), no gene assigned.